Model Exported from COBRA Toolbox (hongzhonglu/yeast_GEM_multi_omics_analysis): Phenylalanine, tyrosine and tryptophan biosynthesis
Organism: Saccharomyces cerevisiae S288C
18 reactions and 13 genes.

- D-erythrose 4-phosphate + H2O + phosphoenolpyruvate → 7-phospho-2-dehydro-3-deoxy-D-arabino-heptonic acid + phosphate in the cytoplasm. 2-deoxy-D-arabino-heptulosonate 7-phosphate synthetase, encoded by ARO3 [YDR035W] or ARO4 [YBR249C].
- D-erythrose 4-phosphate + H2O + phosphoenolpyruvate → 7-phospho-2-dehydro-3-deoxy-D-arabino-heptonic acid + phosphate in the cytoplasm. 3-deoxy-D-arabino-heptulosonate 7-phosphate synthetase, encoded by ARO4 [YBR249C] or ARO3 [YDR035W].
- 7-phospho-2-dehydro-3-deoxy-D-arabino-heptonic acid → 3-dehydroquinate + phosphate in the cytoplasm. 3-dehydroquinate synthase, encoded by ARO1 [YDR127W].
- 3-dehydroquinate → 3-dehydroshikimate + H2O in the cytoplasm. 3-dehydroquinate dehydratase, encoded by ARO1 [YDR127W].
- 3-dehydroshikimate + H+ + NADPH → NADP(+) + shikimate in the cytoplasm. shikimate dehydrogenase, encoded by ARO1 [YDR127W].
- NADP(+) + prephenate → 3-(4-hydroxyphenyl)pyruvate + carbon dioxide + NADPH in the cytoplasm. prephenate dehydrogenase (NADP), encoded by TYR1 [YBR166C].
- ATP + shikimate → 3-phosphoshikimic acid + ADP + H+ in the cytoplasm. shikimate kinase, encoded by ARO1 [YDR127W].
- 3-phosphoshikimic acid + phosphoenolpyruvate → 5-O-(1-carboxyvinyl)-3-phosphoshikimic acid + phosphate in the cytoplasm. 3-phosphoshikimate 1-carboxyvinyltransferase, encoded by ARO1 [YDR127W].
- 5-O-(1-carboxyvinyl)-3-phosphoshikimic acid → chorismate + phosphate in the cytoplasm. chorismate synthase, encoded by ARO2 [YGL148W].
- chorismate + L-glutamine → anthranilate + H+ + L-glutamate + pyruvate in the cytoplasm. anthranilate synthase, encoded by TRP2 [YER090W] and TRP3 [YKL211C].
- anthranilate + PRPP → diphosphate + N-(5-phospho-beta-D-ribosyl)anthranilate in the cytoplasm. anthranilate phosphoribosyltransferase, encoded by TRP4 [YDR354W].
- N-(5-phospho-beta-D-ribosyl)anthranilate → 1-(2-carboxyphenylamino)-1-deoxy-D-ribulose 5-phosphate in the cytoplasm. phosphoribosylanthranilate isomerase, encoded by TRP1 [YDR007W].
- 1-(2-carboxyphenylamino)-1-deoxy-D-ribulose 5-phosphate + H+ → 1-C-(indol-3-yl)glycerol 3-phosphate + carbon dioxide + H2O in the cytoplasm. indole-3-glycerol-phosphate synthase, encoded by TRP3 [YKL211C].
- 1-C-(indol-3-yl)glycerol 3-phosphate + L-serine → glyceraldehyde 3-phosphate + H2O + L-tryptophan in the cytoplasm. tryptophan synthase (indoleglycerol phosphate), encoded by TRP5 [YGL026C].
- 2-oxoglutarate + L-tryptophan → indole-3-pyruvate + L-glutamate in the cytoplasm. tryptophan transaminase, encoded by ARO8 [YGL202W].
- 2-oxoglutarate + L-phenylalanine ⇌ keto-phenylpyruvate + L-glutamate in the cytoplasm. phenylalanine transaminase, encoded by ARO8 [YGL202W]. MetaNetX ID curated (PR #220)
- chorismate → prephenate in the cytoplasm. chorismate mutase, encoded by ARO7 [YPR060C].
- H+ + prephenate → carbon dioxide + H2O + keto-phenylpyruvate in the cytoplasm. prephenate dehydratase, encoded by PHA2 [YNL316C]. MetaNetX ID curated (PR #220)

Genes: ARO3, ARO4, ARO1, TRP4, TRP2, TRP3, ARO7, ARO2, ARO8, TRP1, PHA2, TYR1, TRP5